One subsystem of SRR9275262.asm1 (Gibbons-Lab/2021_microbiome_course_data), a genome-scale metabolic model of an organism or community that the file does not name: 5 reactions and 6 genes.
The model file names no subsystems; reactions are grouped by the subsystem or pathway that their identifiers have in BiGG, VMH, KEGG or MetaCyc, so a group may be only a fragment of its pathway.

1. CAt6
   Calcium [cytosol] + Sodium [extracellular space] ⇌ Calcium [extracellular space] + Sodium [cytosol]
   Genes: k141_36_50
   Rhea 29255, 29256; MetaNetX MNXR96460

2. GALt2_3
   Beta D-Galactose [extracellular space] + H+ [extracellular space] → Beta D-Galactose [cytosol] + H+ [cytosol]

3. NAt6
   H+ [extracellular space] + Sodium [extracellular space] → H+ [cytosol] + Sodium [cytosol]
   Genes: k141_26_66 or k141_61_17 or k141_61_59

4. D sorbitol transport in via proton symport
   H+ [extracellular space] + D-Sorbitol [extracellular space] → H+ [cytosol] + D-Sorbitol [cytosol]
   Genes: k141_27_11
   MetaNetX MNXR104291

5. Major Facilitator(MFS) TCDB:2.A.1.14.6
   Sodium [extracellular space] + Phosphate [extracellular space] → Sodium [cytosol] + Phosphate [cytosol]
   Genes: k141_94_7
   MetaNetX MNXR102849

Genes: k141_36_50, k141_26_66, k141_61_17, k141_61_59, k141_27_11, k141_94_7

Subsystem: Secondary transporters